Vitamin B2 metabolism in Escherichia coli MP020980 1
Subsystem of AGORA2 Escherichia coli MP020980 1, a genome-scale metabolic model of Escherichia coli MP020980 1, version 2.01. It holds 16 reactions and 21 genes.

1. 3,4-Dihydroxy-2-butanone-4-phosphate synthase (DB4PS), EC 4.1.99.12
   D-ribulose 5-phosphate(2-) → 3,4-dihydroxy-2-butanone 4-phosphate + Formate + proton  (cytosol)
   Genes: 1125638.3.3809_6.peg

2. riboflavin synthase (RBFSa), EC 2.5.1.9
   4-(1-D-Ribitylamino)-5-aminouracil + 3,4-dihydroxy-2-butanone 4-phosphate → 6,7-Dimethyl-8-(1-D-ribityl)lumazine + 2 Water + hydrogenphosphate  (cytosol)
   Genes: 1125638.3.949_8.peg

3. riboflavin synthase (RBFSb), EC 2.5.1.9
   2 6,7-Dimethyl-8-(1-D-ribityl)lumazine → 4-(1-D-Ribitylamino)-5-aminouracil + Riboflavin  (cytosol)
   Genes: 1125638.3.2294_10.peg

4. CTP:riboflavin 5-phosphotransferase (RBF5PT)
   CTP + Riboflavin ⇌ CDP + FMN + proton  (cytosol)
   Genes: WP_001297158.1

5. Acid Phosphatase (FMN) (ACP1_FMN_), EC 3.1.3.2
   FMN + Water → hydrogenphosphate + Riboflavin  (cytosol)
   Genes: WP_000114275.1

6. Riboflavin Kinase (RBFK), EC 2.7.1.26
   ATP + Riboflavin → ADP + FMN + proton  (cytosol)
   Genes: 1125638.3.508_19_17.peg

7. FMN Adenylyltransferase (FMNAT), EC 2.7.7.2
   ATP + FMN + proton → Flavin adenine dinucleotide oxidized + Diphosphate  (cytosol)
   Genes: 1125638.3.508_19_17.peg

8. FMN reductase (FMNRx), EC 1.5.1.29
   FMN + proton + Nicotinamide adenine dinucleotide - reduced → Reduced FMN + Nicotinamide adenine dinucleotide  (cytosol)
   Genes: WP_001028095.1 or ECMP0209801_RS07490

9. diaminohydroxyphosphoribosylaminopryrimidine deaminase (25drapp) (DHPPDA2), EC 3.5.4.26
   2,5-Diamino-6-(ribosylamino)-4-(3H)-pyrimidinone 5-phosphate + Water + proton → 5-Amino-6-(5-phosphoribosylamino)uracil + Ammonium  (cytosol)
   Genes: 1125638.3.948_2_5.peg

10. 5-amino-6-(5-phosphoribosylamino)uracil reductase (APRAUR), EC 1.1.1.193
   5-Amino-6-(5-phosphoribosylamino)uracil + proton + Nicotinamide adenine dinucleotide phosphate - reduced → 5-Amino-6-(5-phosphoribitylamino)uracil + Nicotinamide adenine dinucleotide phosphate  (cytosol)
   Genes: 1125638.3.948_2_5.peg

11. pyrimidine phosphatase (PMDPHT), EC 3.1.3.-
   5-Amino-6-(5-phosphoribitylamino)uracil + Water → 4-(1-D-Ribitylamino)-5-aminouracil + hydrogenphosphate  (cytosol)
   Genes: WP_003565727.1

12. Ferroxidase (FERO), EC 1.16.3.1
   4 Fe2+ + 4 proton + O2 → 4 Fe3+ + 2 Water  (cytosol)
   Genes: ECMP0209801_RS06585

13. GTP cyclohydrolase II (GTPCII), EC 3.5.4.25
   GTP + 3 Water → 2,5-Diamino-6-hydroxy-4-(5-phosphoribosylamino)-pyrimidine + Formate + 2 proton + Diphosphate  (cytosol)
   Genes: 1125638.3.1961.peg

14. diaminohydroxyphosphoribosylaminopyrimidine deaminase (DHPPDA), EC 3.5.4.26
   2,5-Diamino-6-hydroxy-4-(5-phosphoribosylamino)-pyrimidine + Water + proton → 5-Amino-6-(5-phosphoribosylamino)uracil + Ammonium  (cytosol)
   Genes: (ECMP0209801_RS04935 and ECMP0209801_RS04935) or (WP_001295158.1 or ECMP0209801_RS18450)

15. GTP diphosphokinase (GTPDPK), EC 2.7.6.5
   ATP + GTP → AMP + Guanosine 3-diphosphate 5-triphosphate + proton  (cytosol)
   Genes: ECMP0209801_RS17750 or ECMP0209801_RS23815 or WP_000226815.1

16. 5-Nucleotidase (dTMP) (NTD5_a), EC 3.1.3.35, 3.1.3.5, 3.1.3.89
   Water + NMN → hydrogenphosphate + N-Ribosylnicotinamide  (cytosol)
   Genes: (ECMP0209801_RS05270 or ECMP0209801_RS25385) or ECMP0209801_RS26130